Cardiolipin Biosynthesis CL(16:0/i-17:0/18:0/18:2(9Z,11Z)) (SMP0208738)

Organism: Homo sapiens
Category: Metabolite Pathway / Metabolic

Summary:
Cardiolipin (CL) is an important component of the inner mitochondrial membrane where it constitutes about 20% of the total lipid composition. It is essential for the optimal function of numerous enzymes that are involved in mitochondrial energy metabolism (Wikipedia). Cardiolipin biosynthesis occurs mainly in the mitochondria, but there also exists an alternative synthesis route for CDP-diacylglycerol that takes place in the endoplasmic reticulum. This second route may supplement this pathway. All membrane-localized enzymes are coloured dark green in the image. First, dihydroxyacetone phosphate (or glycerone phosphate) from glycolysis is used by the cytosolic enzyme glycerol-3-phosphate dehydrogenase [NAD(+)] to synthesize sn-glycerol 3-phosphate. Second, the mitochondrial outer membrane enzyme glycerol-3-phosphate acyltransferase esterifies an acyl-group to the sn-1 position of sn-glycerol 3-phosphate to form 1-acyl-sn-glycerol 3-phosphate (lysophosphatidic acid or LPA). Third, the enzyme 1-acyl-sn-glycerol-3-phosphate acyltransferase converts LPA into phosphatidic acid (PA or 1,2-diacyl-sn-glycerol 3-phosphate) by esterifying an acyl-group to the sn-2 position of the glycerol backbone. PA is then transferred to the inner mitochondrial membrane to continue cardiolipin synthesis. Fourth, magnesium-dependent phosphatidate cytidylyltransferase catalyzes the conversion of PA into CDP-diacylglycerol. Fifth, CDP-diacylglycerol--glycerol-3-phosphate 3-phosphatidyltransferase synthesizes phosphatidylglycerophosphate (PGP). Sixth, phosphatidylglycerophosphatase and protein-tyrosine phosphatase dephosphorylates PGP to form phosphatidylglycerol (PG). Last, cardiolipin synthase catalyzes the synthesis of cardiolipin by transferring a phosphatidyl group from a second CDP-diacylglycerol to PG. It requires a divalent metal cation cofactor.

References:
PMID 16678169, PMID 21173190, PMID 22409430, PMID 18238778, PMID 16460752, PMID 24549054, PMID 7772607, PMID 14702039, PMID 17974005